Opitutus_sp_GAS368 (AuReMe/HoloInteract): partial TCA cycle (obligate autotrophs)
Organism: Opitutus sp. GAS368
5 reactions and 6 genes.

1. class II fumarate hydratase (FUMHYDR-RXN)
   (S)-malate ⇌ fumarate + H2O  (cytosol)
   Genes: BLU29_RS09520

2. NADP-dependent isocitrate dehydrogenase (ISOCITDEH-RXN)
   D-threo-isocitrate + NADP+ ⇌ 2-oxoglutarate + CO2 + NADPH  (cytosol)
   Genes: BLU29_RS16425

3. malate:quinone oxidoreductase (MALATE-DEHYDROGENASE-ACCEPTOR-RXN)
   an electron-transfer quinone + (S)-malate ⇌ an electron-transfer quinol + oxaloacetate  (cytosol)
   Genes: BLU29_RS13070

4. citrate synthase (CITSYN-RXN)
   acetyl-CoA + H2O + oxaloacetate → citrate + coenzyme A + H+  (cytosol)
   Genes: (BLU29_RS04000) or (BLU29_RS09010)

5. phosphoenolpyruvate carboxylase (PEPCARBOX-RXN)
   phosphoenolpyruvate + hydrogencarbonate → phosphate + oxaloacetate  (cytosol)
   Genes: BLU29_RS15180